Vitamin B6 metabolism in Clostridium bifermentans ATCC 19299
Subsystem of AGORA2 Clostridium bifermentans ATCC 19299, a genome-scale metabolic model of Clostridium bifermentans ATCC 19299, version 2.01. It holds 5 reactions and 4 genes.

1. Erythrose 4-phosphate dehydrogenase, EC 1.2.1.72
   D-Erythrose 4-phosphate + H2O + NAD+ <=> 4-Phospho-D-erythronate + 2 H+ + NADH  (cytosol)
   Genes: g.208271.CDS.2540 or g.208271.CDS.1635

2. Pyridoxine biosynthesis glutamine amidotransferase, EC 2.4.2.-
   Glyceraldehyde 3-phosphate + L-glutamine + D-ribulose 5-phosphate(2-) => L-glutamate + 3 H2O + H+ + phosphate + Pyridoxal 5-phosphate  (cytosol)
   Genes: g.208271.CDS.3319

3. Pyridoxamine Kinase, EC 2.7.1.35
   ATP + Pyridoxamine => ADP + H+ + Pyridoxamine 5-phosphate  (cytosol)
   Genes: g.208271.CDS.1386

4. Pyridoxal Kinase, EC 2.7.1.35
   ATP + Pyridoxal => ADP + H+ + Pyridoxal 5-phosphate  (cytosol)
   Genes: g.208271.CDS.1386

5. Pyridoxine Kinase, EC 2.7.1.35
   ATP + Pyridoxine => ADP + H+ + Pyridoxine 5-phosphate  (cytosol)
   Genes: g.208271.CDS.1386